A KEGG organism pathway
Organism: Saccharomonospora viridis (Prokaryotes > Bacteria > Actinomycetota > Saccharomonospora) (part 1 of 3)
The steps and any description are KEGG's general ones. This genome's genes are matched to them by orthology.

## Reaction sequence 1
1) Pyruvate <=> (S)-2-Acetolactate. (S)-2-Acetolactate + CO2 <=> 2 Pyruvate (R00226, EC 2.2.1.6). Catalysed by acetolactate synthase I/II/III large subunit: Svir_08870, Svir_15200, Svir_30090, Svir_30230; acetolactate synthase I/III small subunit: Svir_08880.
2) (S)-2-Acetolactate <=> 3-Hydroxy-3-methyl-2-oxobutanoic acid (R05071, EC 1.1.1.86). Catalysed by ketol-acid reductoisomerase: Svir_08890.
3) 3-Hydroxy-3-methyl-2-oxobutanoic acid <=> (R)-2,3-Dihydroxy-3-methylbutanoate. (R)-2,3-Dihydroxy-3-methylbutanoate + NADP+ <=> 3-Hydroxy-3-methyl-2-oxobutanoic acid + NADPH + H+ (R04440, EC 1.1.1.86). Catalysed by ketol-acid reductoisomerase: Svir_08890.
Alternative to steps 2-3: (S)-2-Acetolactate => (R)-2,3-Dihydroxy-3-methylbutanoate. (R)-2,3-Dihydroxy-3-methylbutanoate + NADP+ <=> (S)-2-Acetolactate + NADPH + H+ (R04439, EC 1.1.1.86). Catalysed by ketol-acid reductoisomerase: Svir_08890.
4) (R)-2,3-Dihydroxy-3-methylbutanoate <=> 3-Methyl-2-oxobutanoic acid. (R)-2,3-Dihydroxy-3-methylbutanoate <=> 3-Methyl-2-oxobutanoic acid + H2O (R04441, EC 4.2.1.9). Catalysed by dihydroxy-acid dehydratase: Svir_08490, Svir_08850.
5) 3-Methyl-2-oxobutanoic acid <=> L-Valine. L-Valine + 2-Oxoglutarate <=> 3-Methyl-2-oxobutanoic acid + L-Glutamate (R01214, EC 2.6.1.42). Catalysed by branched-chain amino acid aminotransferase: Svir_10560.
6) New starting compound: 2-Oxobutanoate <=> (S)-2-Aceto-2-hydroxybutanoate. Pyruvate + 2-Oxobutanoate <=> (S)-2-Aceto-2-hydroxybutanoate + CO2 (R08648, EC 2.2.1.6). Catalysed by acetolactate synthase I/II/III large subunit: Svir_08870, Svir_15200, Svir_30090, Svir_30230; acetolactate synthase I/III small subunit: Svir_08880.
7) (S)-2-Aceto-2-hydroxybutanoate <=> (R)-3-Hydroxy-3-methyl-2-oxopentanoate (R05069, EC 1.1.1.86). Catalysed by ketol-acid reductoisomerase: Svir_08890.
8) (R)-3-Hydroxy-3-methyl-2-oxopentanoate <=> (R)-2,3-Dihydroxy-3-methylpentanoate. (R)-2,3-Dihydroxy-3-methylpentanoate + NADP+ <=> (R)-3-Hydroxy-3-methyl-2-oxopentanoate + NADPH + H+ (R05068, EC 1.1.1.86). Catalysed by ketol-acid reductoisomerase: Svir_08890.
9) (R)-2,3-Dihydroxy-3-methylpentanoate <=> (S)-3-Methyl-2-oxopentanoic acid. (R)-2,3-Dihydroxy-3-methylpentanoate <=> (S)-3-Methyl-2-oxopentanoic acid + H2O (R05070, EC 4.2.1.9). Catalysed by dihydroxy-acid dehydratase: Svir_08490, Svir_08850.
10) (S)-3-Methyl-2-oxopentanoic acid <=> L-Isoleucine. L-Isoleucine + 2-Oxoglutarate <=> (S)-3-Methyl-2-oxopentanoic acid + L-Glutamate (R02199, EC 2.6.1.42). Catalysed by branched-chain amino acid aminotransferase: Svir_10560.

## Reaction sequence 2
1) 5-Phospho-alpha-D-ribose 1-diphosphate <=> 1-(5-Phospho-D-ribosyl)-ATP. 1-(5-Phospho-D-ribosyl)-ATP + Diphosphate <=> ATP + 5-Phospho-alpha-D-ribose 1-diphosphate (R01071, EC 2.4.2.17). Catalysed by ATP phosphoribosyltransferase: Svir_22170.
2) 1-(5-Phospho-D-ribosyl)-ATP <=> Phosphoribosyl-AMP. 1-(5-Phospho-D-ribosyl)-ATP + H2O <=> Phosphoribosyl-AMP + Diphosphate (R04035, EC 3.6.1.31). Catalysed by phosphoribosyl-ATP pyrophosphohydrolase: Svir_22180.
3) Phosphoribosyl-AMP <=> 5-(5-Phospho-D-ribosylaminoformimino)-1-(5-phosphoribosyl)-imidazole-4-carboxamide. Phosphoribosyl-AMP + H2O <=> 5-(5-Phospho-D-ribosylaminoformimino)-1-(5-phosphoribosyl)-imidazole-4-carboxamide (R04037, EC 3.5.4.19). Catalysed by phosphoribosyl-AMP cyclohydrolase: Svir_28150.
4) 5-(5-Phospho-D-ribosylaminoformimino)-1-(5-phosphoribosyl)-imidazole-4-carboxamide <=> N-(5'-Phospho-D-1'-ribulosylformimino)-5-amino-1-(5''-phospho-D-ribosyl)-4-imidazolecarboxamide (R04640, EC 5.3.1.16). Catalysed by phosphoribosyl isomerase A: Svir_28190.
5) N-(5'-Phospho-D-1'-ribulosylformimino)-5-amino-1-(5''-phospho-D-ribosyl)-4-imidazolecarboxamide <=> D-erythro-1-(Imidazol-4-yl)glycerol 3-phosphate. N-(5'-Phospho-D-1'-ribulosylformimino)-5-amino-1-(5''-phospho-D-ribosyl)-4-imidazolecarboxamide + L-Glutamine <=> D-erythro-1-(Imidazol-4-yl)glycerol 3-phosphate + 1-(5'-Phosphoribosyl)-5-amino-4-imidazolecarboxamide + L-Glutamate (R04558, EC 4.3.2.10). Catalysed by imidazole glycerol-phosphate synthase subunit HisF: Svir_28160; imidazole glycerol-phosphate synthase subunit HisH: Svir_28200.
6) D-erythro-1-(Imidazol-4-yl)glycerol 3-phosphate <=> 3-(Imidazol-4-yl)-2-oxopropyl phosphate. D-erythro-1-(Imidazol-4-yl)glycerol 3-phosphate <=> 3-(Imidazol-4-yl)-2-oxopropyl phosphate + H2O (R03457, EC 4.2.1.19). Catalysed by imidazoleglycerol-phosphate dehydratase: Svir_10890.
7) 3-(Imidazol-4-yl)-2-oxopropyl phosphate <=> L-Histidinol phosphate. L-Histidinol phosphate + 2-Oxoglutarate <=> 3-(Imidazol-4-yl)-2-oxopropyl phosphate + L-Glutamate (R03243, EC 2.6.1.9). Catalysed by histidinol-phosphate aminotransferase: Svir_01830, Svir_10880.
8) L-Histidinol phosphate <=> L-Histidinol. L-Histidinol phosphate + H2O <=> L-Histidinol + Orthophosphate (R03013, EC 3.1.3.15). Catalysed by histidinol-phosphatase: Svir_05970.
9) L-Histidinol <=> L-Histidinal. L-Histidinol + NAD+ <=> L-Histidinal + NADH + H+ (R03012, EC 1.1.1.23). Catalysed by histidinol dehydrogenase: Svir_10870.
10) L-Histidinal <=> L-Histidine. L-Histidinal + H2O + NAD+ <=> L-Histidine + NADH + H+ (R01163, EC 1.1.1.23). Catalysed by histidinol dehydrogenase: Svir_10870.

## Reaction sequence 3
1) D-Glyceraldehyde 3-phosphate + Pyruvate <=> 1-Deoxy-D-xylulose 5-phosphate. Pyruvate + D-Glyceraldehyde 3-phosphate <=> 1-Deoxy-D-xylulose 5-phosphate + CO2 (R05636, EC 2.2.1.7). Catalysed by 1-deoxy-D-xylulose-5-phosphate synthase: Svir_24150.
2) 1-Deoxy-D-xylulose 5-phosphate <=> 2-C-Methyl-D-erythritol 4-phosphate. 2-C-Methyl-D-erythritol 4-phosphate + NADP+ <=> 1-Deoxy-D-xylulose 5-phosphate + NADPH + H+ (R05688, EC 1.1.1.267). Catalysed by 1-deoxy-D-xylulose-5-phosphate reductoisomerase: Svir_09980.
3) 2-C-Methyl-D-erythritol 4-phosphate <=> 4-(Cytidine 5'-diphospho)-2-C-methyl-D-erythritol. 2-C-Methyl-D-erythritol 4-phosphate + CTP <=> 4-(Cytidine 5'-diphospho)-2-C-methyl-D-erythritol + Diphosphate (R05633, EC 2.7.7.60). Catalysed by 2-C-methyl-D-erythritol 4-phosphate cytidylyltransferase: Svir_10580, Svir_35100.
4) 4-(Cytidine 5'-diphospho)-2-C-methyl-D-erythritol <=> 2-Phospho-4-(cytidine 5'-diphospho)-2-C-methyl-D-erythritol. 4-(Cytidine 5'-diphospho)-2-C-methyl-D-erythritol + ATP <=> 2-Phospho-4-(cytidine 5'-diphospho)-2-C-methyl-D-erythritol + ADP (R05634, EC 2.7.1.148). Catalysed by 4-diphosphocytidyl-2-C-methyl-D-erythritol kinase: Svir_32440.
5) 2-Phospho-4-(cytidine 5'-diphospho)-2-C-methyl-D-erythritol <=> 2-C-Methyl-D-erythritol 2,4-cyclodiphosphate. 2-Phospho-4-(cytidine 5'-diphospho)-2-C-methyl-D-erythritol <=> 2-C-Methyl-D-erythritol 2,4-cyclodiphosphate + CMP (R05637, EC 4.6.1.12). Catalysed by 2-C-methyl-D-erythritol 2,4-cyclodiphosphate synthase: Svir_35110.
6) 2-C-Methyl-D-erythritol 2,4-cyclodiphosphate <=> 1-Hydroxy-2-methyl-2-butenyl 4-diphosphate. 2-C-Methyl-D-erythritol 2,4-cyclodiphosphate + 2 Reduced ferredoxin <=> 1-Hydroxy-2-methyl-2-butenyl 4-diphosphate + H2O + 2 Oxidized ferredoxin (R08689, EC 1.17.7.1). Catalysed by (E)-4-hydroxy-3-methylbut-2-enyl-diphosphate synthase: Svir_10000. Alternatively: 1-Hydroxy-2-methyl-2-butenyl 4-diphosphate + H2O + Oxidized flavodoxin <=> 2-C-Methyl-D-erythritol 2,4-cyclodiphosphate + Reduced flavodoxin (R10859, EC 1.17.7.3). Catalysed by (E)-4-hydroxy-3-methylbut-2-enyl-diphosphate synthase: Svir_10000.
7) 1-Hydroxy-2-methyl-2-butenyl 4-diphosphate <=> Isopentenyl diphosphate. 1-Hydroxy-2-methyl-2-butenyl 4-diphosphate + 2 Reduced ferredoxin + 2 H+ <=> Isopentenyl diphosphate + 2 Oxidized ferredoxin + H2O (R05884, EC 1.17.7.4). Catalysed by 4-hydroxy-3-methylbut-2-en-1-yl diphosphate reductase: Svir_31480.
8) Isopentenyl diphosphate <=> Dimethylallyl diphosphate (R01123, EC 5.3.3.2). Catalysed by isopentenyl-diphosphate Delta-isomerase: Svir_37460.

## Reaction sequence 4
1) L-Glutamyl-tRNA(Glu) <=> (S)-4-Amino-5-oxopentanoate. L-Glutamyl-tRNA(Glu) + NADPH + H+ <=> (S)-4-Amino-5-oxopentanoate + tRNA(Glu) + NADP+ (R04109, EC 1.2.1.70). Catalysed by glutamyl-tRNA reductase: Svir_02850.
2) (S)-4-Amino-5-oxopentanoate <=> 5-Aminolevulinate. 5-Aminolevulinate <=> (S)-4-Amino-5-oxopentanoate (R02272, EC 5.4.3.8). Catalysed by glutamate-1-semialdehyde 2,1-aminomutase: Svir_02920.
3) 5-Aminolevulinate <=> Porphobilinogen. 2 5-Aminolevulinate <=> Porphobilinogen + 2 H2O (R00036, EC 4.2.1.24). Catalysed by porphobilinogen synthase: Svir_02880.
4) Porphobilinogen <=> Hydroxymethylbilane. 4 Porphobilinogen + H2O <=> Hydroxymethylbilane + 4 Ammonia (R00084, EC 2.5.1.61). Catalysed by hydroxymethylbilane synthase: Svir_02860.
5) Hydroxymethylbilane <=> Uroporphyrinogen III. Hydroxymethylbilane <=> Uroporphyrinogen III + H2O (R03165, EC 4.2.1.75). Catalysed by uroporphyrinogen III methyltransferase / synthase: Svir_02870.
6) Uroporphyrinogen III <=> Precorrin 2. 2 S-Adenosyl-L-methionine + Uroporphyrinogen III <=> 2 S-Adenosyl-L-homocysteine + Precorrin 2 (R03194, EC 2.1.1.107). Catalysed by uroporphyrin-III C-methyltransferase / precorrin-2 dehydrogenase / sirohydrochlorin ferrochelatase: Svir_22640; uroporphyrin-III C-methyltransferase: Svir_17730; uroporphyrinogen III methyltransferase / synthase: Svir_02870.
7) Precorrin 2 <=> Sirohydrochlorin. Precorrin 2 + NAD+ <=> Sirohydrochlorin + NADH + H+ (R03947, EC 1.3.1.76). Catalysed by uroporphyrin-III C-methyltransferase / precorrin-2 dehydrogenase / sirohydrochlorin ferrochelatase: Svir_22640.
8) Sirohydrochlorin <=> Siroheme. Siroheme + 2 H+ <=> Fe2+ + Sirohydrochlorin (R02864, EC 4.99.1.4). Catalysed by uroporphyrin-III C-methyltransferase / precorrin-2 dehydrogenase / sirohydrochlorin ferrochelatase: Svir_22640.

## Reaction sequence 5
1) Acetyl-CoA + Oxaloacetate <=> Citrate. Citrate + CoA <=> Acetyl-CoA + H2O + Oxaloacetate (R00351, EC 2.3.3.1). Catalysed by citrate synthase: Svir_33600, Svir_33820.
2) Citrate <=> cis-Aconitate. Citrate <=> cis-Aconitate + H2O (R01325, EC 4.2.1.3). Catalysed by aconitate hydratase: Svir_22420, Svir_23930.
3) cis-Aconitate <=> Isocitrate. Isocitrate <=> cis-Aconitate + H2O (R01900, EC 4.2.1.3). Catalysed by aconitate hydratase: Svir_22420, Svir_23930.
4) Isocitrate <=> Glyoxylate. Isocitrate <=> Succinate + Glyoxylate (R00479, EC 4.1.3.1). Catalysed by isocitrate/methylisocitrate lyase: Svir_28360.
5) Acetyl-CoA + Glyoxylate <=> (S)-Malate. (S)-Malate + CoA <=> Acetyl-CoA + H2O + Glyoxylate (R00472, EC 2.3.3.9). Catalysed by malate synthase: Svir_09650, Svir_28350.
6) (S)-Malate <=> Oxaloacetate. (S)-Malate + NAD+ <=> Oxaloacetate + NADH + H+ (R00342, EC 1.1.1.37). Catalysed by malate dehydrogenase: Svir_19950.

## Reaction sequence 6
1) L-Aspartate <=> 4-Phospho-L-aspartate. ATP + L-Aspartate <=> ADP + 4-Phospho-L-aspartate (R00480, EC 2.7.2.4). Catalysed by aspartate kinase: Svir_36380.
2) 4-Phospho-L-aspartate <=> L-Aspartate 4-semialdehyde. L-Aspartate 4-semialdehyde + Orthophosphate + NADP+ <=> 4-Phospho-L-aspartate + NADPH + H+ (R02291, EC 1.2.1.11). Catalysed by aspartate-semialdehyde dehydrogenase: Svir_36370.
3) L-Aspartate 4-semialdehyde <=> L-Homoserine. L-Homoserine + NAD+ <=> L-Aspartate 4-semialdehyde + NADH + H+ (R01773, EC 1.1.1.3). Catalysed by homoserine dehydrogenase: Svir_29960. Alternatively: L-Homoserine + NADP+ <=> L-Aspartate 4-semialdehyde + NADPH + H+ (R01775, EC 1.1.1.3). Catalysed by homoserine dehydrogenase: Svir_29960.
4) L-Homoserine <=> O-Phospho-L-homoserine. ATP + L-Homoserine <=> ADP + O-Phospho-L-homoserine (R01771, EC 2.7.1.39). Catalysed by homoserine kinase: Svir_29940.
5) O-Phospho-L-homoserine <=> L-Threonine. O-Phospho-L-homoserine + H2O <=> L-Threonine + Orthophosphate (R01466, EC 4.2.3.1). Catalysed by threonine synthase: Svir_12610, Svir_29950.

## Reaction sequence 7
1) L-Arginine + D-Glyceraldehyde 3-phosphate <=> L-N2-(2-Carboxyethyl)arginine. D-Glyceraldehyde 3-phosphate + L-Arginine <=> L-N2-(2-Carboxyethyl)arginine + Orthophosphate (R05465, EC 2.5.1.66). Catalysed by N2-(2-carboxyethyl)arginine synthase: Svir_33370.
2) L-N2-(2-Carboxyethyl)arginine <=> Deoxyguanidinoproclavaminic acid. L-N2-(2-Carboxyethyl)arginine + ATP <=> Deoxyguanidinoproclavaminic acid + AMP + Diphosphate (R05467, EC 6.3.3.4). Catalysed by (carboxyethyl)arginine beta-lactam-synthase: Svir_33380.
3) Deoxyguanidinoproclavaminic acid <=> Guanidinoproclavaminic acid. Deoxyguanidinoproclavaminic acid + 2-Oxoglutarate + Oxygen <=> Guanidinoproclavaminic acid + Succinate + CO2 (R05466, EC 1.14.11.21). Catalysed by clavaminate synthase: Svir_33410.
4) Guanidinoproclavaminic acid <=> Proclavaminic acid. Guanidinoproclavaminic acid + H2O <=> Proclavaminic acid + Urea (R05357, EC 3.5.3.22). Catalysed by proclavaminate amidinohydrolase: Svir_33400.
5) Proclavaminic acid <=> Dihydroclavaminic acid. Proclavaminic acid + Oxygen + 2-Oxoglutarate <=> Dihydroclavaminic acid + CO2 + Succinate + H2O (R05468, EC 1.14.11.21). Catalysed by clavaminate synthase: Svir_33410.
6) Dihydroclavaminic acid <=> Clavaminic acid. Dihydroclavaminic acid + Oxygen + 2-Oxoglutarate <=> Clavaminic acid + Succinate + CO2 + H2O (R05469, EC 1.14.11.21). Catalysed by clavaminate synthase: Svir_33410.

## Reaction sequence 8 (genes listed for only part of it)
1) Geranylgeranyl diphosphate <=> Prephytoene diphosphate. 2 Geranylgeranyl diphosphate <=> Diphosphate + Prephytoene diphosphate (R02065, EC 2.5.1.32). Catalysed by 15-cis-phytoene synthase: Svir_23110, Svir_26420.
2) Prephytoene diphosphate <=> 15-cis-Phytoene. Prephytoene diphosphate <=> Diphosphate + 15-cis-Phytoene (R04218, EC 2.5.1.32). Catalysed by 15-cis-phytoene synthase: Svir_23110, Svir_26420.
3) 15-cis-Phytoene <=> 15,9'-dicis-Phytofluene. Reaction R09653. No gene is listed for this step.
4) 15,9'-dicis-Phytofluene <=> 9,15,9'-tricis-zeta-Carotene. Reaction R09654. No gene is listed for this step.
5) 9,15,9'-tricis-zeta-Carotene <=> 9,9'-dicis-zeta-Carotene. Reaction R09655. No gene is listed for this step.
6) 9,9'-dicis-zeta-Carotene <=> 7,9,9'-tricis-Neurosporene. Reaction R09656. No gene is listed for this step.
7) 7,9,9'-tricis-Neurosporene <=> 7,9,7',9'-tetracis-Lycopene. Reaction R09658. No gene is listed for this step.
8) 7,9,7',9'-tetracis-Lycopene <=> Lycopene. Reaction R07512. No gene is listed for this step.
9) From the product of step 2: 15-cis-Phytoene <=> all-trans-Phytofluene. 15-cis-Phytoene + Acceptor <=> all-trans-Phytofluene + Reduced acceptor (R09692, EC 1.3.99.28, 1.3.99.29, 1.3.99.31). Catalysed by phytoene desaturase: Svir_26410.
10) all-trans-Phytofluene <=> all-trans-zeta-Carotene. all-trans-Phytofluene + Acceptor <=> all-trans-zeta-Carotene + Reduced acceptor (R04787, EC 1.3.99.28, 1.3.99.29, 1.3.99.31). Catalysed by phytoene desaturase: Svir_26410.
11) all-trans-zeta-Carotene <=> all-trans-Neurosporene. all-trans-zeta-Carotene + Reduced acceptor + Oxygen <=> all-trans-Neurosporene + 2 H2O + Acceptor (R04798, EC 1.3.99.26, 1.3.99.28, 1.3.99.31). Catalysed by phytoene desaturase: Svir_26410.
12) all-trans-Neurosporene <=> Lycopene. all-trans-Neurosporene + Reduced acceptor + Oxygen <=> Lycopene + Acceptor + 2 H2O (R04800, EC 1.3.99.26, 1.3.99.31). Catalysed by phytoene desaturase: Svir_26410.

## Reaction sequence 9
1) Ammonia <=> L-Glutamine. ATP + L-Glutamate + Ammonia <=> ADP + Orthophosphate + L-Glutamine (R00253, EC 6.3.1.2). Catalysed by glutamine synthetase: Svir_07430, Svir_07500.
2) L-Glutamine <=> Carbamoyl phosphate. 2 ATP + L-Glutamine + HCO3- + H2O <=> 2 ADP + Orthophosphate + L-Glutamate + Carbamoyl phosphate (R00575, EC 6.3.5.5). Catalysed by carbamoyl-phosphate synthase large subunit: Svir_15590; carbamoyl-phosphate synthase small subunit: Svir_15580.
3) Carbamoyl phosphate <=> L-Citrulline. Carbamoyl phosphate + L-Ornithine <=> Orthophosphate + L-Citrulline (R01398, EC 2.1.3.3). Catalysed by ornithine carbamoyltransferase: Svir_25590.
4) L-Citrulline <=> N-(L-Arginino)succinate. ATP + L-Citrulline + L-Aspartate <=> AMP + Diphosphate + N-(L-Arginino)succinate (R01954, EC 6.3.4.5). Catalysed by argininosuccinate synthase: Svir_25570.
5) N-(L-Arginino)succinate <=> L-Arginine. N-(L-Arginino)succinate <=> Fumarate + L-Arginine (R01086, EC 4.3.2.1). Catalysed by argininosuccinate lyase: Svir_25560.
6) L-Arginine <=> CO2 + Ammonia. L-Arginine + 2 H2O <=> L-Ornithine + CO2 + 2 Ammonia (R13308, EC 3.5.3.27). Catalysed by arginine dihydrolase: Svir_03350.

## Reaction sequence 10
1) 3-Methyl-2-oxobutanoic acid + Acetyl-CoA <=> alpha-Isopropylmalate. alpha-Isopropylmalate + CoA <=> Acetyl-CoA + 3-Methyl-2-oxobutanoic acid + H2O (R01213, EC 2.3.3.13). Catalysed by 2-isopropylmalate synthase: Svir_08980, Svir_36410.
2) alpha-Isopropylmalate <=> (2R,3S)-3-Isopropylmalate. alpha-Isopropylmalate <=> 2-Isopropylmaleate + H2O (R03968, EC 4.2.1.33). Catalysed by 3-isopropylmalate/(R)-2-methylmalate dehydratase large subunit: Svir_09060; 3-isopropylmalate/(R)-2-methylmalate dehydratase small subunit: Svir_09070. Then: (2R,3S)-3-Isopropylmalate <=> 2-Isopropylmaleate + H2O (R04001, EC 4.2.1.33). Catalysed by 3-isopropylmalate/(R)-2-methylmalate dehydratase large subunit: Svir_09060; 3-isopropylmalate/(R)-2-methylmalate dehydratase small subunit: Svir_09070.
3) (2R,3S)-3-Isopropylmalate => 4-Methyl-2-oxopentanoate. (2R,3S)-3-Isopropylmalate + NAD+ <=> (2S)-2-Isopropyl-3-oxosuccinate + NADH + H+ (R04426, EC 1.1.1.85). Catalysed by 3-isopropylmalate dehydrogenase: Svir_08950. Then: 4-Methyl-2-oxopentanoate + CO2 <=> (2S)-2-Isopropyl-3-oxosuccinate (R01652). Non-enzymatic.

## Reaction sequence 11
1) Dimethylallyl diphosphate + Isopentenyl diphosphate <=> Geranyl diphosphate. Dimethylallyl diphosphate + Isopentenyl diphosphate <=> Diphosphate + Geranyl diphosphate (R01658, EC 2.5.1.1). Catalysed by geranylgeranyl diphosphate synthase, type I: Svir_23090, Svir_27930.
2) Geranyl diphosphate + Isopentenyl diphosphate <=> trans,trans-Farnesyl diphosphate. Geranyl diphosphate + Isopentenyl diphosphate <=> Diphosphate + trans,trans-Farnesyl diphosphate (R02003, EC 2.5.1.10). Catalysed by geranylgeranyl diphosphate synthase, type I: Svir_23090, Svir_27930.
3) trans,trans-Farnesyl diphosphate + Isopentenyl diphosphate <=> Geranylgeranyl diphosphate. trans,trans-Farnesyl diphosphate + Isopentenyl diphosphate <=> Diphosphate + Geranylgeranyl diphosphate (R02061, EC 2.5.1.29). Catalysed by geranylgeranyl diphosphate synthase, type I: Svir_23090, Svir_27930.

## Reaction sequence 12 (genes listed for only part of it)
1) L-Glutamate <=> L-Glutamyl-tRNA(Glu). tRNA(Glu) + L-Glutamate + ATP <=> L-Glutamyl-tRNA(Glu) + Diphosphate + AMP (R05578, EC 6.1.1.17). Catalysed by glutamyl-tRNA synthetase: Svir_09010.
2) L-Glutamyl-tRNA(Glu) <=> (S)-4-Amino-5-oxopentanoate. Reaction R04109 (Svir_02850), as in step 1 of reaction sequence 4.
3) (S)-4-Amino-5-oxopentanoate <=> 5-Aminolevulinate. Reaction R02272 (Svir_02920), as in step 2 of reaction sequence 4.
4) 5-Aminolevulinate <=> Porphobilinogen. Reaction R00036 (Svir_02880), as in step 3 of reaction sequence 4.
5) Porphobilinogen <=> Hydroxymethylbilane. Reaction R00084 (Svir_02860), as in step 4 of reaction sequence 4.
6) Hydroxymethylbilane <=> Uroporphyrinogen III. Reaction R03165 (Svir_02870), as in step 5 of reaction sequence 4.
7) Uroporphyrinogen III <=> Coproporphyrinogen III. Uroporphyrinogen III <=> Coproporphyrinogen III + 4 CO2 (R03197, EC 4.1.1.37). Catalysed by uroporphyrinogen decarboxylase: Svir_24090.
8) Coproporphyrinogen III <=> Protoporphyrinogen IX. Reaction R03220 or R06895. No gene is listed for this step.
9) Protoporphyrinogen IX <=> Protoporphyrin. Protoporphyrinogen IX + 3 Oxygen <=> Protoporphyrin + 3 Hydrogen peroxide (R03222, EC 1.3.3.4). Catalysed by protoporphyrinogen/coproporphyrinogen III oxidase: Svir_24080.
10) Protoporphyrin <=> Heme. Protoporphyrin + Fe2+ <=> Heme + 2 H+ (R00310, EC 4.98.1.1). Catalysed by protoporphyrin/coproporphyrin ferrochelatase: Svir_22320.

## Reaction sequence 13 (genes listed for only part of it)
1) GTP <=> 2,5-Diamino-6-(5-phospho-D-ribosylamino)pyrimidin-4(3H)-one. GTP + 4 H2O <=> Formate + 2,5-Diamino-6-(5-phospho-D-ribosylamino)pyrimidin-4(3H)-one + 2 Orthophosphate (R00425, EC 3.5.4.25). Catalysed by 3,4-dihydroxy 2-butanone 4-phosphate synthase / GTP cyclohydrolase II: Svir_15730, Svir_18670.
2) 2,5-Diamino-6-(5-phospho-D-ribosylamino)pyrimidin-4(3H)-one <=> 5-Amino-6-(5'-phosphoribosylamino)uracil. 2,5-Diamino-6-(5-phospho-D-ribosylamino)pyrimidin-4(3H)-one + H2O <=> 5-Amino-6-(5'-phosphoribosylamino)uracil + Ammonia (R03459, EC 3.5.4.26). Catalysed by diaminohydroxyphosphoribosylaminopyrimidine deaminase / 5-amino-6-(5-phosphoribosylamino)uracil reductase: Svir_15710.
3) 5-Amino-6-(5'-phosphoribosylamino)uracil <=> 5-Amino-6-(5'-phospho-D-ribitylamino)uracil. 5-Amino-6-(5'-phospho-D-ribitylamino)uracil + NADP+ <=> 5-Amino-6-(5'-phosphoribosylamino)uracil + NADPH + H+ (R03458, EC 1.1.1.193). Catalysed by diaminohydroxyphosphoribosylaminopyrimidine deaminase / 5-amino-6-(5-phosphoribosylamino)uracil reductase: Svir_15710.
4) 5-Amino-6-(5'-phospho-D-ribitylamino)uracil <=> 5-Amino-6-(1-D-ribitylamino)uracil. Reaction R07280. No gene is listed for this step.
5) New starting compound: D-Ribulose 5-phosphate <=> L-3,4-Dihydroxybutan-2-one 4-phosphate. D-Ribulose 5-phosphate <=> L-3,4-Dihydroxybutan-2-one 4-phosphate + Formate (R07281, EC 4.1.99.12). Catalysed by 3,4-dihydroxy 2-butanone 4-phosphate synthase / GTP cyclohydrolase II: Svir_15730, Svir_18670.
6) 5-Amino-6-(1-D-ribitylamino)uracil + L-3,4-Dihydroxybutan-2-one 4-phosphate <=> 6,7-Dimethyl-8-(D-ribityl)lumazine. 5-Amino-6-(1-D-ribitylamino)uracil + L-3,4-Dihydroxybutan-2-one 4-phosphate <=> 6,7-Dimethyl-8-(D-ribityl)lumazine + 2 H2O + Orthophosphate (R04457, EC 2.5.1.78). Catalysed by 6,7-dimethyl-8-ribityllumazine synthase: Svir_15740.
7) 6,7-Dimethyl-8-(D-ribityl)lumazine <=> Riboflavin. 2 6,7-Dimethyl-8-(D-ribityl)lumazine <=> Riboflavin + 5-Amino-6-(1-D-ribitylamino)uracil (R00066, EC 2.5.1.9). Catalysed by riboflavin synthase: Svir_15720.
8) Riboflavin <=> FMN. ATP + Riboflavin <=> ADP + FMN (R00549, EC 2.7.1.26). Catalysed by riboflavin kinase / FMN adenylyltransferase: Svir_14650.
9) FMN <=> FAD. ATP + FMN <=> Diphosphate + FAD (R00161, EC 2.7.7.2). Catalysed by riboflavin kinase / FMN adenylyltransferase: Svir_14650.

## Reaction sequence 14 (genes listed for only part of it)
1) L-Aspartate <=> 4-Phospho-L-aspartate. Reaction R00480 (Svir_36380), as in step 1 of reaction sequence 6.
2) 4-Phospho-L-aspartate <=> L-Aspartate 4-semialdehyde. Reaction R02291 (Svir_36370), as in step 2 of reaction sequence 6.
3) L-Aspartate 4-semialdehyde <=> (2S,4S)-4-Hydroxy-2,3,4,5-tetrahydrodipicolinate. L-Aspartate 4-semialdehyde + Pyruvate <=> (2S,4S)-4-Hydroxy-2,3,4,5-tetrahydrodipicolinate + H2O (R10147, EC 4.3.3.7). Catalysed by 4-hydroxy-tetrahydrodipicolinate synthase: Svir_25250.
4) (2S,4S)-4-Hydroxy-2,3,4,5-tetrahydrodipicolinate <=> 2,3,4,5-Tetrahydrodipicolinate. 2,3,4,5-Tetrahydrodipicolinate + NAD+ + H2O <=> (2S,4S)-4-Hydroxy-2,3,4,5-tetrahydrodipicolinate + NADH + H+ (R04198, EC 1.17.1.8). Catalysed by 4-hydroxy-tetrahydrodipicolinate reductase: Svir_14710. Alternatively: 2,3,4,5-Tetrahydrodipicolinate + NADP+ + H2O <=> (2S,4S)-4-Hydroxy-2,3,4,5-tetrahydrodipicolinate + NADPH + H+ (R04199, EC 1.17.1.8). Catalysed by 4-hydroxy-tetrahydrodipicolinate reductase: Svir_14710.
5) 2,3,4,5-Tetrahydrodipicolinate <=> LL-2,6-Diaminoheptanedioate. Reaction R07613. No gene is listed for this step.
6) LL-2,6-Diaminoheptanedioate <=> meso-2,6-Diaminoheptanedioate (R02735, EC 5.1.1.7). Catalysed by diaminopimelate epimerase: Svir_27640.
7) meso-2,6-Diaminoheptanedioate <=> L-Lysine. meso-2,6-Diaminoheptanedioate <=> L-Lysine + CO2 (R00451, EC 4.1.1.20). Catalysed by diaminopimelate decarboxylase: Svir_29970.

## Reaction sequence 15 (genes listed for only part of it)
1) Chorismate <=> Isochorismate (R01717, EC 5.4.4.2). Catalysed by isochorismate synthase: Svir_20870, Svir_33230.
2) Isochorismate <=> 2-Succinyl-5-enolpyruvyl-6-hydroxy-3-cyclohexene-1-carboxylate. Isochorismate + 2-Oxoglutarate <=> 2-Succinyl-5-enolpyruvyl-6-hydroxy-3-cyclohexene-1-carboxylate + CO2 (R08165, EC 2.2.1.9). Catalysed by 2-succinyl-5-enolpyruvyl-6-hydroxy-3-cyclohexene-1-carboxylate synthase: Svir_03110.
3) 2-Succinyl-5-enolpyruvyl-6-hydroxy-3-cyclohexene-1-carboxylate <=> (1R,6R)-6-Hydroxy-2-succinylcyclohexa-2,4-diene-1-carboxylate. Reaction R08166. No gene is listed for this step.
4) (1R,6R)-6-Hydroxy-2-succinylcyclohexa-2,4-diene-1-carboxylate <=> 2-Succinylbenzoate. 2-Succinylbenzoate + H2O <=> (1R,6R)-6-Hydroxy-2-succinylcyclohexa-2,4-diene-1-carboxylate (R04031, EC 4.2.1.113). Catalysed by o-succinylbenzoate synthase: Svir_25190.
5) 2-Succinylbenzoate <=> 2-Succinylbenzoyl-CoA. ATP + 2-Succinylbenzoate + CoA <=> AMP + Diphosphate + 2-Succinylbenzoyl-CoA (R04030, EC 6.2.1.26). Catalysed by o-succinylbenzoate---CoA ligase: Svir_03040.
6) 2-Succinylbenzoyl-CoA <=> 1,4-Dihydroxy-2-naphthoyl-CoA. 2-Succinylbenzoyl-CoA <=> 1,4-Dihydroxy-2-naphthoyl-CoA + H2O (R07263, EC 4.1.3.36). Catalysed by naphthoate synthase: Svir_03100.
7) 1,4-Dihydroxy-2-naphthoyl-CoA <=> 1,4-Dihydroxy-2-naphthoate. Reaction R07262. No gene is listed for this step.
8) 1,4-Dihydroxy-2-naphthoate + all-trans-Polyprenyl diphosphate <=> Demethylmenaquinol. all-trans-Polyprenyl diphosphate + 1,4-Dihydroxy-2-naphthoate <=> Demethylmenaquinol + Diphosphate + CO2 (R10757, EC 2.5.1.74). Catalysed by 1,4-dihydroxy-2-naphthoate polyprenyltransferase: Svir_03030.
9) Demethylmenaquinol <=> Menaquinol. Demethylmenaquinol + S-Adenosyl-L-methionine <=> Menaquinol + S-Adenosyl-L-homocysteine (R09736, EC 2.1.1.163). Catalysed by demethylmenaquinone methyltransferase / 2-methoxy-6-polyprenyl-1,4-benzoquinol methylase: Svir_03140.

## Reaction sequence 16 (genes listed for only part of it)
1) Phosphoenolpyruvate + D-Erythrose 4-phosphate <=> 2-Dehydro-3-deoxy-D-arabino-heptonate 7-phosphate. Phosphoenolpyruvate + D-Erythrose 4-phosphate + H2O <=> 2-Dehydro-3-deoxy-D-arabino-heptonate 7-phosphate + Orthophosphate (R01826, EC 2.5.1.54). Catalysed by 3-deoxy-7-phosphoheptulonate synthase: Svir_24800, Svir_28010.
2) 2-Dehydro-3-deoxy-D-arabino-heptonate 7-phosphate <=> 3-Dehydroquinate. 2-Dehydro-3-deoxy-D-arabino-heptonate 7-phosphate <=> 3-Dehydroquinate + Orthophosphate (R03083, EC 4.2.3.4). Catalysed by 3-dehydroquinate synthase: Svir_15460.
3) 3-Dehydroquinate <=> 3-Dehydroshikimate. 3-Dehydroquinate <=> 3-Dehydroshikimate + H2O (R03084, EC 4.2.1.10). Catalysed by 3-dehydroquinate dehydratase II: Svir_15470.
4) 3-Dehydroshikimate <=> Shikimate. Reaction R02413. No gene is listed for this step.
5) Shikimate <=> Shikimate 3-phosphate. ATP + Shikimate <=> ADP + Shikimate 3-phosphate (R02412, EC 2.7.1.71). Catalysed by shikimate kinase: Svir_15450.
6) Shikimate 3-phosphate <=> 5-O-(1-Carboxyvinyl)-3-phosphoshikimate. Phosphoenolpyruvate + Shikimate 3-phosphate <=> Orthophosphate + 5-O-(1-Carboxyvinyl)-3-phosphoshikimate (R03460, EC 2.5.1.19). Catalysed by 3-phosphoshikimate 1-carboxyvinyltransferase: Svir_25430.
7) 5-O-(1-Carboxyvinyl)-3-phosphoshikimate <=> Chorismate. 5-O-(1-Carboxyvinyl)-3-phosphoshikimate <=> Chorismate + Orthophosphate (R01714, EC 4.2.3.5). Catalysed by chorismate synthase: Svir_15440.

## Reaction sequence 17
1) Chorismate <=> Anthranilate. Chorismate + Ammonia <=> Anthranilate + Pyruvate + H2O (R00985, EC 4.1.3.27). Catalysed by anthranilate synthase component I: Svir_28130. Alternatively: Chorismate + L-Glutamine <=> Anthranilate + Pyruvate + L-Glutamate (R00986, EC 4.1.3.27). Catalysed by anthranilate synthase component I: Svir_28130.
2) Anthranilate <=> N-(5-Phospho-D-ribosyl)anthranilate. N-(5-Phospho-D-ribosyl)anthranilate + Diphosphate <=> Anthranilate + 5-Phospho-alpha-D-ribose 1-diphosphate (R01073, EC 2.4.2.18). Catalysed by anthranilate phosphoribosyltransferase: Svir_10650.
3) N-(5-Phospho-D-ribosyl)anthranilate <=> 1-(2-Carboxyphenylamino)-1-deoxy-D-ribulose 5-phosphate (R03509, EC 5.3.1.24). Catalysed by phosphoribosyl isomerase A: Svir_28190.
4) 1-(2-Carboxyphenylamino)-1-deoxy-D-ribulose 5-phosphate <=> Indoleglycerol phosphate. 1-(2-Carboxyphenylamino)-1-deoxy-D-ribulose 5-phosphate <=> Indoleglycerol phosphate + CO2 + H2O (R03508, EC 4.1.1.48). Catalysed by indole-3-glycerol phosphate synthase: Svir_28110.
5) Indoleglycerol phosphate <=> L-Tryptophan. L-Serine + Indoleglycerol phosphate <=> L-Tryptophan + D-Glyceraldehyde 3-phosphate + H2O (R02722, EC 4.2.1.20). Catalysed by tryptophan synthase alpha chain: Svir_28090; tryptophan synthase beta chain: Svir_28100.

## Reaction sequence 18
1) L-Valine <=> 3-Methyl-2-oxobutanoic acid. Reaction R01214 (Svir_10560), as in step 5 of reaction sequence 1.
2) 3-Methyl-2-oxobutanoic acid <=> 2-Dehydropantoate. 5,10-Methylenetetrahydrofolate + 3-Methyl-2-oxobutanoic acid + H2O <=> Tetrahydrofolate + 2-Dehydropantoate (R01226, EC 2.1.2.11). Catalysed by 3-methyl-2-oxobutanoate hydroxymethyltransferase: Svir_07360.

The pathway described above: Biosynthesis of secondary metabolites - Saccharomonospora viridis
KEGG pathway svi01110
Class: Pathway map
